# Phosphatidylethanolamine Biosynthesis PE(22:1(13Z)/18:1(11Z)) (SMP0015670, PW016542)

Organism: Homo sapiens
Category: Metabolite Pathway / Metabolic

## Summary
Phosphatidylethanolamines (PE) are a class of phospholipids that incorporate a phosphoric acid headgroup into a diacylglycerol backbone. They are the second most abundant phospholipid in eukaryotic cell membranes, and contrary to phosphatidylcholine, it is concentrated with phosphatidylserine in the cell membrane's inner leaflet. In Homo sapiens, there exist two phosphatidylethanolamine biosynthesis pathways. In the visualization, all enzymes that are dark green in colour are membrane-localized. The first pathway synthesizes phosphatidylethanolamine from ethanolamine via the Kennedy pathway. First, the cytosol-localized enzyme choline/ethanolamine kinase catalyzes the conversion of choline into phosphocholine. Second, choline-phosphate cytidylyltransferase, localized to the endoplasmic reticulum membrane, catalyzes the conversion of phosphocholine to CDP-choline. Last, choline/ethanolaminephosphotransferase catalyzes phosphatidylcholine biosynthesis from CDP-choline. It requires either magnesium or manganese ions as cofactors. Phosphatidylethanolamine is also synthesized from phosphatidylserine at the mitochondrial inner membrane by phosphatidylserine decarboxylase. Phosphatidylserine, itself, is synthesized using a base-exchange reaction with phosphatidylcholine. This reaction is catalyzed by phosphatidylserine synthase which is located in the endoplasmic reticulum membrane.

## Proteins
Phosphatidylserine synthase 1 (PTDSS1, P48651); Phosphatidylserine decarboxylase proenzyme (PISD, Q9UG56); Ethanolamine-phosphate cytidylyltransferase (PCYT2, Q99447); Choline/ethanolaminephosphotransferase 1 (CEPT1, Q9Y6K0); Choline kinase alpha (CHKA, P35790)

## Metabolites
Adenosine diphosphate; Adenosine triphosphate; CDP-Ethanolamine; Carbon dioxide; Choline; Cytidine monophosphate; Cytidine triphosphate; DG(22:1(13Z)/18:1(11Z)/0:0); Ethanolamine; Hydrogen Ion; L-Serine; O-Phosphoethanolamine; PC(22:1(13Z)/18:1(11Z)); PE(22:1(13Z)/18:1(11Z)); PS(22:1(13Z)/18:1(11Z)); Pyrophosphate

## Steps
1. L-Serine + PC(22:1(13Z)/18:1(11Z)) => PS(22:1(13Z)/18:1(11Z)) + Choline; enzyme: Phosphatidylserine synthase 1 (PTDSS1); EC 2.7.8.-
2. PS(22:1(13Z)/18:1(11Z)) => PE(22:1(13Z)/18:1(11Z)) + Carbon dioxide; enzyme: Phosphatidylserine decarboxylase proenzyme (PISD)
3. Ethanolamine + Adenosine triphosphate => Adenosine diphosphate + Hydrogen Ion + O-Phosphoethanolamine; enzyme: Choline kinase alpha (CHKA); EC 2.7.1.82
4. Cytidine triphosphate + O-Phosphoethanolamine => CDP-Ethanolamine + Pyrophosphate; enzyme: Ethanolamine-phosphate cytidylyltransferase (PCYT2); EC 2.7.7.14
5. DG(22:1(13Z)/18:1(11Z)/0:0) + CDP-Ethanolamine => Cytidine monophosphate + PE(22:1(13Z)/18:1(11Z)); enzyme: Choline/ethanolaminephosphotransferase 1 (CEPT1)

## Linked pathways
Phosphatidylcholine Biosynthesis via PC(22:1(13Z)/18:1(11Z))

## References
PMID 22791820, PMID 10893425, PMID 19915674, PMID 1618328, PMID 16554811, PMID 15489334, PMID 9083101, PMID 14702039